EMBL GEMs Bacteroides vulgatus ATCC 8482: Glycerophospholipid metabolism
Organism: Bacteroides vulgatus ATCC 8482
79 reactions and 7 genes.
The model file names no subsystems; reactions are grouped by the subsystem or pathway that their identifiers have in BiGG, VMH, KEGG or MetaCyc, so a group may be only a fragment of its pathway.

1. 2-acyl-glycerophospho-ethanolamine acyltransferase (n-C16:0) (2AGPEAT160), EC 2.3.1.40
   2-Acyl-sn-glycero-3-phosphoethanolamine (n-C16:0) + ATP + Hexadecanoate (n-C16:0) -> AMP + Phosphatidylethanolamine (dihexadecanoyl, n-C16:0) + Diphosphate  (cytosol)
   Genes: BVU_RS15255

2. 2-acyl-glycerophospho-glycerol acyltransferase (n-C16:0) (2AGPGAT160)
   2-Acyl-sn-glycero-3-phosphoglycerol (n-C16:0) + ATP + Hexadecanoate (n-C16:0) -> AMP + Phosphatidylglycerol (dihexadecanoyl, n-C16:0) + Diphosphate  (cytosol)
   Genes: BVU_RS15255

3. Diacylglycerol kinase (n-C16:1) (DAGK161)
   1,2-Diacyl-sn-glycerol (dihexadec-9-enoyl, n-C16:1) + ATP -> ADP + H+ + 1,2-dihexadec-9-enoyl-sn-glycerol 3-phosphate  (cytosol)

4. CDP-diacylglycerol synthetase (n-C16:1) (DASYN161), EC 2.7.7.41
   CTP + H+ + 1,2-dihexadec-9-enoyl-sn-glycerol 3-phosphate -> CDP-1,2-dihexadec-9-enoylglycerol + Diphosphate  (cytosol)
   Genes: BVU_RS00250

5. Phosphatidylglycerol synthase (n-C16:1) (PGSA161), EC 2.7.8.5
   CDP-1,2-dihexadec-9-enoylglycerol + Glycerol 3-phosphate -> CMP + H+ + Phosphatidylglycerophosphate (dihexadec-9-enoyl, n-C16:1)  (cytosol)

6. Phosphatidylserine syntase (n-C16:1) (PSSA161), EC 2.7.8.8
   CDP-1,2-dihexadec-9-enoylglycerol + L-Serine -> CMP + H+ + Phosphatidylserine (dihexadec-9-enoyl, n-C16:1)  (cytosol)
   Genes: BVU_RS09540

7. Phosphatidylserine decarboxylase (n-C16:1) (PSD161), EC 4.1.1.65
   H+ + Phosphatidylserine (dihexadec-9-enoyl, n-C16:1) -> CO2 + Phosphatidylethanolamine (dihexadec-9enoyl, n-C16:1)  (cytosol)
   Genes: BVU_RS09545

8. Diacylglycerol kinase (n-C18:1) (DAGK181)
   1,2-Diacyl-sn-glycerol (dioctadec-11-enoyl, n-C18:1) + ATP -> ADP + H+ + 1,2-dioctadec-11-enoyl-sn-glycerol 3-phosphate  (cytosol)

9. CDP-diacylglycerol synthetase (n-C18:1) (DASYN181), EC 2.7.7.41
   CTP + H+ + 1,2-dioctadec-11-enoyl-sn-glycerol 3-phosphate -> CDP-1,2-dioctadec-11-enoylglycerol + Diphosphate  (cytosol)
   Genes: BVU_RS00250

10. Phosphatidylglycerol synthase (n-C18:1) (PGSA181), EC 2.7.8.5
   CDP-1,2-dioctadec-11-enoylglycerol + Glycerol 3-phosphate -> CMP + H+ + Phosphatidylglycerophosphate (dioctadec-11-enoyl, n-C18:1)  (cytosol)

11. Phosphatidylserine syntase (n-C18:1) (PSSA181), EC 2.7.8.8
   CDP-1,2-dioctadec-11-enoylglycerol + L-Serine -> CMP + H+ + Phosphatidylserine (dioctadec-11-enoyl, n-C18:1)  (cytosol)
   Genes: BVU_RS09540

12. Phosphatidylserine decarboxylase (n-C18:1) (PSD181), EC 4.1.1.65
   H+ + Phosphatidylserine (dioctadec-11-enoyl, n-C18:1) -> CO2 + Phosphatidylethanolamine (dioctadec-11-enoyl, n-C18:1)  (cytosol)
   Genes: BVU_RS09545

13. Lysophospholipase L2 (2-acylglycerophosphotidate, n-C18:0) (LPLIPAL2A180), EC 3.1.1.5
   2-octadecanoyl-sn-glycerol 3-phosphate + H2O -> Glycerol 3-phosphate + 2 H+ + Octadecanoate (n-C18:0)  (cytosol)

14. Glycerol-3-phosphate acyltransferase (C12:0) (G3PAT120), EC 2.3.1.15
   Dodecanoyl-ACP (n-C12:0ACP) + Glycerol 3-phosphate -> 1-dodecanoyl-sn-glycerol 3-phosphate + Acyl carrier protein  (cytosol)

15. 1-tetradecanoyl-sn-glycerol 3-phosphate O-acyltransferase (n-C12:0) (AGPAT120), EC 2.3.1.51
   1-dodecanoyl-sn-glycerol 3-phosphate + Dodecanoyl-ACP (n-C12:0ACP) -> Acyl carrier protein + 1,2-didodecanoyl-sn-glycerol 3-phosphate  (cytosol)
   Genes: BVU_RS11350

16. CDP-diacylglycerol synthetase (n-C12:0) (DASYN120), EC 2.7.7.41
   CTP + H+ + 1,2-didodecanoyl-sn-glycerol 3-phosphate -> CDP-1,2-didodecanoylglycerol + Diphosphate  (cytosol)
   Genes: BVU_RS00250

17. Phosphatidylserine syntase (n-C12:0) (PSSA120), EC 2.7.8.8
   CDP-1,2-didodecanoylglycerol + L-Serine -> CMP + H+ + Phosphatidylserine (didodecanoyl, n-C12:0)  (cytosol)
   Genes: BVU_RS09540

18. Phosphatidylserine decarboxylase (n-C12:0) (PSD120), EC 4.1.1.65
   H+ + Phosphatidylserine (didodecanoyl, n-C12:0) -> CO2 + Phosphatidylethanolamine (didodecanoyl, n-C12:0)  (cytosol)
   Genes: BVU_RS09545

19. Glycerol-3-phosphate acyltransferase (C14:0) (G3PAT140), EC 2.3.1.15
   Glycerol 3-phosphate + Myristoyl-ACP (n-C14:0ACP) -> 1-tetradecanoyl-sn-glycerol 3-phosphate + Acyl carrier protein  (cytosol)

20. 1-tetradecanoyl-sn-glycerol 3-phosphate O-acyltransferase (n-C14:0) (AGPAT140), EC 2.3.1.51
   1-tetradecanoyl-sn-glycerol 3-phosphate + Myristoyl-ACP (n-C14:0ACP) -> Acyl carrier protein + 1,2-ditetradecanoyl-sn-glycerol 3-phosphate  (cytosol)
   Genes: BVU_RS11350

21. CDP-diacylglycerol synthetase (n-C14:0) (DASYN140), EC 2.7.7.41
   CTP + H+ + 1,2-ditetradecanoyl-sn-glycerol 3-phosphate -> CDP-1,2-ditetradecanoylglycerol + Diphosphate  (cytosol)
   Genes: BVU_RS00250

22. Phosphatidylserine syntase (n-C14:0) (PSSA140)
   CDP-1,2-ditetradecanoylglycerol + L-Serine -> CMP + H+ + Phosphatidylserine (ditetradecanoyl, n-C14:0)  (cytosol)
   Genes: BVU_RS09540

23. Phosphatidylserine decarboxylase (n-C14:0) (PSD140)
   H+ + Phosphatidylserine (ditetradecanoyl, n-C14:0) -> CO2 + Phosphatidylethanolamine (ditetradecanoyl, n-C14:0)  (cytosol)
   Genes: BVU_RS09545

24. Glycerol-3-phosphate acyltransferase (C14:1) (G3PAT141), EC 2.3.1.15
   Glycerol 3-phosphate + Cis-tetradec-7-enoyl-[acyl-carrier protein] (n-C14:1) -> 1-tetradec-7-enoyl-sn-glycerol 3-phosphate + Acyl carrier protein  (cytosol)

25. 1-tetradec-7-enoyl-sn-glycerol 3-phosphate O-acyltransferase (n-C14:1) (AGPAT141), EC 2.3.1.51
   1-tetradec-7-enoyl-sn-glycerol 3-phosphate + Cis-tetradec-7-enoyl-[acyl-carrier protein] (n-C14:1) -> Acyl carrier protein + 1,2-ditetradec-7-enoyl-sn-glycerol 3-phosphate  (cytosol)
   Genes: BVU_RS11350

26. CDP-diacylglycerol synthetase (n-C14:1) (DASYN141), EC 2.7.7.41
   CTP + H+ + 1,2-ditetradec-7-enoyl-sn-glycerol 3-phosphate -> CDP-1,2-ditetradec-7-enoylglycerol + Diphosphate  (cytosol)

27. Phosphatidylserine syntase (n-C14:1) (PSSA141)
   CDP-1,2-ditetradec-7-enoylglycerol + L-Serine -> CMP + H+ + Phosphatidylserine (ditetradec-7-enoyl, n-C14:1)  (cytosol)
   Genes: BVU_RS09540

28. Phosphatidylserine decarboxylase (n-C14:1) (PSD141)
   H+ + Phosphatidylserine (ditetradec-7-enoyl, n-C14:1) -> CO2 + Phosphatidylethanolamine (ditetradec-7-enoyl, n-C14:1)  (cytosol)
   Genes: BVU_RS09545

29. Glycerol-3-phosphate acyltransferase (C16:0) (G3PAT160), EC 2.3.1.15
   Glycerol 3-phosphate + Palmitoyl-ACP (n-C16:0ACP) -> 1-hexadecanoyl-sn-glycerol 3-phosphate + Acyl carrier protein  (cytosol)

30. 1-hexadecanoyl-sn-glycerol 3-phosphate O-acyltransferase (n-C16:0) (AGPAT160), EC 2.3.1.51
   1-hexadecanoyl-sn-glycerol 3-phosphate + Palmitoyl-ACP (n-C16:0ACP) -> Acyl carrier protein + 1,2-dihexadecanoyl-sn-glycerol 3-phosphate  (cytosol)
   Genes: BVU_RS11350

31. CDP-diacylglycerol synthetase (n-C16:0) (DASYN160), EC 2.7.7.41
   CTP + H+ + 1,2-dihexadecanoyl-sn-glycerol 3-phosphate -> CDP-1,2-dihexadecanoylglycerol + Diphosphate  (cytosol)
   Genes: BVU_RS00250

32. Phosphatidylserine syntase (n-C16:0) (PSSA160), EC 2.7.8.8
   CDP-1,2-dihexadecanoylglycerol + L-Serine -> CMP + H+ + Phosphatidylserine (dihexadecanoyl, n-C16:0)  (cytosol)
   Genes: BVU_RS09540

33. Phosphatidylserine decarboxylase (n-C16:0) (PSD160), EC 4.1.1.65
   H+ + Phosphatidylserine (dihexadecanoyl, n-C16:0) -> CO2 + Phosphatidylethanolamine (dihexadecanoyl, n-C16:0)  (cytosol)
   Genes: BVU_RS09545

34. Glycerol-3-phosphate acyltransferase (C16:1) (G3PAT161), EC 2.3.1.15
   Glycerol 3-phosphate + Cis-hexadec-9-enoyl-[acyl-carrier protein] (n-C16:1) -> 1-hexadec-9-enoyl-sn-glycerol 3-phosphate + Acyl carrier protein  (cytosol)

35. 1-hexadec-7-enoyl-sn-glycerol 3-phosphate O-acyltransferase (n-C16:1) (AGPAT161), EC 2.3.1.51
   1-hexadec-9-enoyl-sn-glycerol 3-phosphate + Cis-hexadec-9-enoyl-[acyl-carrier protein] (n-C16:1) -> Acyl carrier protein + 1,2-dihexadec-9-enoyl-sn-glycerol 3-phosphate  (cytosol)
   Genes: BVU_RS11350

36. Glycerol-3-phosphate acyltransferase (C18:0) (G3PAT180), EC 2.3.1.15
   Glycerol 3-phosphate + Octadecanoyl-ACP (n-C18:0ACP) -> 1-octadecanoyl-sn-glycerol 3-phosphate + Acyl carrier protein  (cytosol)

37. 1-octadecanoyl-sn-glycerol 3-phosphate O-acyltransferase (n-C18:0) (AGPAT180), EC 2.3.1.51
   1-octadecanoyl-sn-glycerol 3-phosphate + Octadecanoyl-ACP (n-C18:0ACP) -> Acyl carrier protein + 1,2-dioctadecanoyl-sn-glycerol 3-phosphate  (cytosol)
   Genes: BVU_RS11350

38. CDP-diacylglycerol synthetase (n-C18:0) (DASYN180), EC 2.7.7.41
   CTP + H+ + 1,2-dioctadecanoyl-sn-glycerol 3-phosphate -> CDP-1,2-dioctadecanoylglycerol + Diphosphate  (cytosol)
   Genes: BVU_RS00250

39. Phosphatidylserine syntase (n-C18:0) (PSSA180), EC 2.7.8.8
   CDP-1,2-dioctadecanoylglycerol + L-Serine -> CMP + H+ + Phosphatidylserine (dioctadecanoyl, n-C18:0)  (cytosol)
   Genes: BVU_RS09540

40. Phosphatidylserine decarboxylase (n-C18:0) (PSD180), EC 4.1.1.65
   H+ + Phosphatidylserine (dioctadecanoyl, n-C18:0) -> CO2 + Phosphatidylethanolamine (dioctadecanoyl, n-C18:0)  (cytosol)
   Genes: BVU_RS09545

41. Glycerol-3-phosphate acyltransferase (C18:1) (G3PAT181), EC 2.3.1.15
   Glycerol 3-phosphate + Cis-octadec-11-enoyl-[acyl-carrier protein] (n-C18:1) -> 1-octadec-11-enoyl-sn-glycerol 3-phosphate + Acyl carrier protein  (cytosol)

42. 1-octadec-7-enoyl-sn-glycerol 3-phosphate O-acyltransferase (n-C18:1) (AGPAT181), EC 2.3.1.51
   1-octadec-11-enoyl-sn-glycerol 3-phosphate + Cis-octadec-11-enoyl-[acyl-carrier protein] (n-C18:1) -> Acyl carrier protein + 1,2-dioctadec-11-enoyl-sn-glycerol 3-phosphate  (cytosol)
   Genes: BVU_RS11350

43. Glycerol-3-phosphate dehydrogenase (NAD) (G3PD1), EC 1.1.1.94
   Glycerol 3-phosphate + NAD+ <-> Dihydroxyacetone phosphate + H+ + NADH  (cytosol)
   Genes: BVU_RS20595

44. 2-acyl-glycerophospho-ethanolamine acyltransferase (n-C18:0) (2AGPEAT180), EC 2.3.1.40
   2-Acyl-sn-glycero-3-phosphoethanolamine (n-C18:0) + ATP + Octadecanoate (n-C18:0) -> AMP + Phosphatidylethanolamine (dioctadecanoyl, n-C18:0) + Diphosphate  (cytosol)
   Genes: BVU_RS15255

45. 2-acyl-glycerophospho-glycerol acyltransferase (n-C18:0) (2AGPGAT180)
   2-Acyl-sn-glycero-3-phosphoglycerol (n-C18:0) + ATP + Octadecanoate (n-C18:0) -> AMP + Phosphatidylglycerol (dioctadecanoyl, n-C18:0) + Diphosphate  (cytosol)
   Genes: BVU_RS15255

46. Lysophospholipase L2 (2-acylglycerophosphoethanolamine, n-C12:0) (LPLIPAL2E120)
   2-Acyl-sn-glycero-3-phosphoethanolamine (n-C12:0) + H2O -> Dodecanoate (n-C12:0) + Sn-Glycero-3-phosphoethanolamine + H+  (cytosol)

47. 2-acyl-glycerophospho-ethanolamine acyltransferase (n-C12:0) (2AGPEAT120)
   2-Acyl-sn-glycero-3-phosphoethanolamine (n-C12:0) + ATP + Dodecanoate (n-C12:0) -> AMP + Phosphatidylethanolamine (didodecanoyl, n-C12:0) + Diphosphate  (cytosol)
   Genes: BVU_RS15255

48. 2-acyl-glycerophospho-glycerol acyltransferase (n-C12:0) (2AGPGAT120)
   2-Acyl-sn-glycero-3-phosphoglycerol (n-C12:0) + ATP + Dodecanoate (n-C12:0) -> AMP + Phosphatidylglycerol (didodecanoyl, n-C12:0) + Diphosphate  (cytosol)
   Genes: BVU_RS15255

49. Glycerophosphodiester phosphodiesterase (Glycerophosphoethanolamine) (GPDDA2), EC 3.1.4.46
   Sn-Glycero-3-phosphoethanolamine + H2O -> Ethanolamine + Glycerol 3-phosphate + H+  (cytosol)
   Genes: BVU_RS08700

50. Lysophospholipase L2 (2-acylglycerophosphoethanolamine, n-C14:0) (LPLIPAL2E140)
   2-Acyl-sn-glycero-3-phosphoethanolamine (n-C14:0) + H2O -> Sn-Glycero-3-phosphoethanolamine + H+ + Tetradecanoate (n-C14:0)  (cytosol)

51. 2-acyl-glycerophospho-ethanolamine acyltransferase (n-C14:0) (2AGPEAT140)
   2-Acyl-sn-glycero-3-phosphoethanolamine (n-C14:0) + ATP + Tetradecanoate (n-C14:0) -> AMP + Phosphatidylethanolamine (ditetradecanoyl, n-C14:0) + Diphosphate  (cytosol)
   Genes: BVU_RS15255

52. 2-acyl-glycerophospho-glycerol acyltransferase (n-C14:0) (2AGPGAT140)
   2-Acyl-sn-glycero-3-phosphoglycerol (n-C14:0) + ATP + Tetradecanoate (n-C14:0) -> AMP + Phosphatidylglycerol (ditetradecanoyl, n-C14:0) + Diphosphate  (cytosol)
   Genes: BVU_RS15255

53. Lysophospholipase L2 (2-acylglycerophosphoethanolamine, n-C14:1) (LPLIPAL2E141)
   2-Acyl-sn-glycero-3-phosphoethanolamine (n-C14:1) + H2O -> Sn-Glycero-3-phosphoethanolamine + H+ + Tetradecenoate (n-C14:1)  (cytosol)

54. 2-acyl-glycerophospho-ethanolamine acyltransferase (n-C14:1) (2AGPEAT141)
   2-Acyl-sn-glycero-3-phosphoethanolamine (n-C14:1) + ATP + Tetradecenoate (n-C14:1) -> AMP + Phosphatidylethanolamine (ditetradec-7-enoyl, n-C14:1) + Diphosphate  (cytosol)
   Genes: BVU_RS15255

55. 2-acyl-glycerophospho-glycerol acyltransferase (n-C14:1) (2AGPGAT141)
   2-Acyl-sn-glycero-3-phosphoglycerol (n-C14:1) + ATP + Tetradecenoate (n-C14:1) -> AMP + Phosphatidylglycerol (ditetradec-7-enoyl, n-C14:1) + Diphosphate  (cytosol)
   Genes: BVU_RS15255

56. Lysophospholipase L2 (2-acylglycerophosphoglycerol, n-C16:1) (LPLIPAL2G161)
   2-Acyl-sn-glycero-3-phosphoglycerol (n-C16:1) + H2O -> Glycerophosphoglycerol + H+ + Hexadecenoate (n-C16:1)  (cytosol)

57. Glycerophosphodiester phosphodiesterase (Glycerophosphoglycerol) (GPDDA4), EC 3.1.4.46
   Glycerophosphoglycerol + H2O -> Glycerol + Glycerol 3-phosphate + H+  (cytosol)
   Genes: BVU_RS08700

58. 2-acyl-glycerophospho-glycerol acyltransferase (n-C16:1) (2AGPGAT161)
   2-Acyl-sn-glycero-3-phosphoglycerol (n-C16:1) + ATP + Hexadecenoate (n-C16:1) -> AMP + Phosphatidylglycerol (dihexadec-9-enoyl, n-C16:1) + Diphosphate  (cytosol)
   Genes: BVU_RS15255

59. Lysophospholipase L2 (2-acylglycerophosphoglycerol, n-C18:1) (LPLIPAL2G181)
   2-Acyl-sn-glycero-3-phosphoglycerol (n-C18:1) + H2O -> Glycerophosphoglycerol + H+ + Octadecenoate (n-C18:1)  (cytosol)

60. 2-acyl-glycerophospho-glycerol acyltransferase (n-C18:1) (2AGPGAT181)
   2-Acyl-sn-glycero-3-phosphoglycerol (n-C18:1) + ATP + Octadecenoate (n-C18:1) -> AMP + Phosphatidylglycerol (dioctadec-11-enoyl, n-C18:1) + Diphosphate  (cytosol)
   Genes: BVU_RS15255

61. Phosphatidate phosphatase (periplasmic, n-C16:1) (PAPA161pp)
   H2O + 1,2-dihexadec-9-enoyl-sn-glycerol 3-phosphate -> 1,2-Diacyl-sn-glycerol (dihexadec-9-enoyl, n-C16:1) + Phosphate  (periplasm)

62. Phosphatidate phosphatase (periplasmic, n-C18:1) (PAPA181pp)
   H2O + 1,2-dioctadec-11-enoyl-sn-glycerol 3-phosphate -> 1,2-Diacyl-sn-glycerol (dioctadec-11-enoyl, n-C18:1) + Phosphate  (periplasm)

63. Phosphatidylglycerol phosphate phosphatase (periplasm, n-C16:1) (PGPP161pp), EC 3.1.3.27
   H2O + Phosphatidylglycerophosphate (dihexadec-9-enoyl, n-C16:1) -> Phosphatidylglycerol (dihexadec-9-enoyl, n-C16:1) + Phosphate  (periplasm)

64. Phospholipase A1 (phosphatidylglycerol, n-C16:1) (periplasm) (PLIPA1G161pp)
   H2O + Phosphatidylglycerol (dihexadec-9-enoyl, n-C16:1) -> 2-Acyl-sn-glycero-3-phosphoglycerol (n-C16:1) + H+ + Hexadecenoate (n-C16:1)  (periplasm)

65. Phosphatidylglycerol phosphate phosphatase (periplasm, n-C18:1) (PGPP181pp), EC 3.1.3.27
   H2O + Phosphatidylglycerophosphate (dioctadec-11-enoyl, n-C18:1) -> Phosphatidylglycerol (dioctadec-11-enoyl, n-C18:1) + Phosphate  (periplasm)

66. Phospholipase A1 (phosphatidylglycerol, n-C18:1) (periplasm) (PLIPA1G181pp)
   H2O + Phosphatidylglycerol (dioctadec-11-enoyl, n-C18:1) -> 2-Acyl-sn-glycero-3-phosphoglycerol (n-C18:1) + H+ + Octadecenoate (n-C18:1)  (periplasm)

67. Phospholipase A1 (phosphatidate, n-C18:0) (periplasm) (PLIPA1A180pp), EC 3.1.1.32
   H2O + 1,2-dioctadecanoyl-sn-glycerol 3-phosphate -> 2-octadecanoyl-sn-glycerol 3-phosphate + Octadecanoate (n-C18:0)  (periplasm)

68. Phospholipase A1 (phosphatidylethanolamine, n-C12:0) (periplasm) (PLIPA1E120pp)
   H2O + Phosphatidylethanolamine (didodecanoyl, n-C12:0) -> 2-Acyl-sn-glycero-3-phosphoethanolamine (n-C12:0) + Dodecanoate (n-C12:0) + H+  (periplasm)

69. Phospholipase A1 (phosphatidylethanolamine, n-C14:0) (periplasm) (PLIPA1E140pp)
   H2O + Phosphatidylethanolamine (ditetradecanoyl, n-C14:0) -> 2-Acyl-sn-glycero-3-phosphoethanolamine (n-C14:0) + H+ + Tetradecanoate (n-C14:0)  (periplasm)

70. Phospholipase A1 (phosphatidylethanolamine, n-C14:1) (periplasm) (PLIPA1E141pp)
   H2O + Phosphatidylethanolamine (ditetradec-7-enoyl, n-C14:1) -> 2-Acyl-sn-glycero-3-phosphoethanolamine (n-C14:1) + H+ + Tetradecenoate (n-C14:1)  (periplasm)

71. Phospholipase A1 (phosphatidylglycerol, n-C12:0) (periplasm) (PLIPA1G120pp)
   H2O + Phosphatidylglycerol (didodecanoyl, n-C12:0) -> 2-Acyl-sn-glycero-3-phosphoglycerol (n-C12:0) + Dodecanoate (n-C12:0) + H+  (periplasm)

72. Phospholipase A1 (phosphatidylglycerol, n-C14:0) (periplasm) (PLIPA1G140pp)
   H2O + Phosphatidylglycerol (ditetradecanoyl, n-C14:0) -> 2-Acyl-sn-glycero-3-phosphoglycerol (n-C14:0) + H+ + Tetradecanoate (n-C14:0)  (periplasm)

73. Phospholipase A1 (phosphatidylglycerol, n-C14:1) (periplasm) (PLIPA1G141pp)
   H2O + Phosphatidylglycerol (ditetradec-7-enoyl, n-C14:1) -> 2-Acyl-sn-glycero-3-phosphoglycerol (n-C14:1) + H+ + Tetradecenoate (n-C14:1)  (periplasm)

74. Phospholipase A1 (phosphatidylglycerol, n-C16:0) (periplasm) (PLIPA1G160pp)
   H2O + Phosphatidylglycerol (dihexadecanoyl, n-C16:0) -> 2-Acyl-sn-glycero-3-phosphoglycerol (n-C16:0) + H+ + Hexadecanoate (n-C16:0)  (periplasm)

75. Phospholipase A1 (phosphatidylglycerol, n-C18:0) (periplasm) (PLIPA1G180pp)
   H2O + Phosphatidylglycerol (dioctadecanoyl, n-C18:0) -> 2-Acyl-sn-glycero-3-phosphoglycerol (n-C18:0) + H+ + Octadecanoate (n-C18:0)  (periplasm)

76. Phospholipase A2 (phosphatidylethanolamine, n-C16:0) (periplasm) (PLIPA2E160pp)
   H2O + Phosphatidylethanolamine (dihexadecanoyl, n-C16:0) -> 1-Acyl-sn-glycero-3-phosphoethanolamine (n-C16:0) + H+ + Hexadecanoate (n-C16:0)  (periplasm)

77. Lysophospholipase L1 (2-acylglycerophosphoethanolamine, n-C16:0) (periplasm) (LPLIPAL1E160pp)
   1-Acyl-sn-glycero-3-phosphoethanolamine (n-C16:0) + H2O -> Sn-Glycero-3-phosphoethanolamine + H+ + Hexadecanoate (n-C16:0)  (periplasm)

78. Phospholipase A2 (phosphatidylethanolamine, n-C18:0) (periplasm) (PLIPA2E180pp)
   H2O + Phosphatidylethanolamine (dioctadecanoyl, n-C18:0) -> 1-Acyl-sn-glycero-3-phosphoethanolamine (n-C18:0) + H+ + Octadecanoate (n-C18:0)  (periplasm)

79. Lysophospholipase L1 (2-acylglycerophosphoethanolamine, n-C18:0) (periplasm) (LPLIPAL1E180pp)
   1-Acyl-sn-glycero-3-phosphoethanolamine (n-C18:0) + H2O -> Sn-Glycero-3-phosphoethanolamine + H+ + Octadecanoate (n-C18:0)  (periplasm)

Genes: BVU_RS15255, BVU_RS11350, BVU_RS00250, BVU_RS20595, BVU_RS08700, BVU_RS09545, BVU_RS09540